Transport, solvent extrusion in an organism or community that the file does not name
Subsystem of SRR9222462.asm1 (Gibbons-Lab/2021_microbiome_course_data), a genome-scale metabolic model of an organism or community that the file does not name. It holds 14 reactions and 3 genes.
The model file names no subsystems; reactions are grouped by the subsystem or pathway that their identifiers have in BiGG, VMH, KEGG or MetaCyc, so a group may be only a fragment of its pathway.

- Ampicillin [periplasm] + H+ [periplasm] -> Ampicillin [extracellular space] + H+ [cytosol]. Ampicilin  transport out via proton antiport TtgABC system  periplasmexternal, encoded by k141_106_80 or k141_57_12.
- Chloramphenicol [cytosol] + H+ [periplasm] -> Chloramphenicol [extracellular space] + H+ [cytosol]. Chloramphenicol extrusion, encoded by k141_106_80 or k141_57_12.
- ATP [cytosol] + Chloramphenicol [cytosol] + H2O [cytosol] -> ADP [cytosol] + Chloramphenicol [extracellular space] + H+ [cytosol] + Phosphate [cytosol]. Chloramphenicol extrusion via ABC system, encoded by k141_95_153.
- Formaldehyde [cytosol] + H+ [periplasm] -> Formaldehyde [extracellular space] + H+ [cytosol]. Formaldehyde extrusion pump, encoded by k141_106_80.
- H+ [periplasm] + Indole [cytosol] -> H+ [cytosol] + Indole [extracellular space]. Indole transport out via proton antiport  cytosolexternal, encoded by k141_106_80 or k141_57_12.
- H+ [periplasm] + Indole [periplasm] -> H+ [cytosol] + Indole [extracellular space]. Indole transport out via proton antiport  periplasmexternal, encoded by k141_106_80 or k141_57_12.
- H+ [periplasm] + M-Xylene [cytosol] -> H+ [cytosol] + M-Xylene [extracellular space]. M xylene  transport out via proton antiport  cytosolexternal, encoded by k141_106_80 or k141_57_12.
- H+ [periplasm] + M-Xylene [periplasm] -> H+ [cytosol] + M-Xylene [extracellular space]. M xylene transport out via proton antiport  periplasmexternal, encoded by k141_106_80 or k141_57_12.
- ATP [cytosol] + H2O [cytosol] + Phenylethyl alcohol [cytosol] -> ADP [cytosol] + H+ [cytosol] + Phenylethyl alcohol [extracellular space] + Phosphate [cytosol]. Phenylethanol extrusiont via ABC system, encoded by k141_95_153.
- H+ [periplasm] + P-methyltoluene [cytosol] -> H+ [cytosol] + P-methyltoluene [extracellular space]. P xylene  transport out via proton antiport  cytosolexternal, encoded by k141_106_80 or k141_57_12.
- H+ [periplasm] + P-methyltoluene [periplasm] -> H+ [cytosol] + P-methyltoluene [extracellular space]. P xylene transport out via proton antiport  periplasmexternal, encoded by k141_106_80 or k141_57_12.
- H+ [periplasm] + Toluene [cytosol] -> H+ [cytosol] + Toluene [extracellular space]. Toluene  transport out via proton antiport  cytosolexternal, encoded by k141_106_80 or k141_57_12.
- H+ [periplasm] + Toluene [periplasm] -> H+ [cytosol] + Toluene [extracellular space]. Toluene transport out via proton antiport  periplasmexternal, encoded by k141_106_80 or k141_57_12.
- H+ [periplasm] + Tetracycline [cytosol] -> H+ [cytosol] + Tetracycline [extracellular space]. Tetracycline transport via TtgABC  system, encoded by k141_106_80 or k141_57_12.

Genes: k141_106_80, k141_57_12, k141_95_153